Reactions with no subsystem in an organism or community that the file does not name (part 8 of 10)
Subsystem of Recon 2.2 (macsbio/efmviz), a genome-scale metabolic model of an organism or community that the file does not name. It holds 1198 reactions and 174 genes.

922. spontaneous conversion of atorvastatin ether glucuronide (G1) to atorvastatin-acid
   atorvastatin-ether-glucuronide -G1 => 2 D-glucuronate + atorvastatin-acid  (endoplasmic reticulum)

923. ATVACIDitr
   atorvastatin-acid [endoplasmic reticulum] => atorvastatin-acid [cytoplasm]

924. uptake of atorvastatin by enterocytes by MCT1
   atorvastatin-acid [cytoplasm] => atorvastatin-acid [extracellular space]
   Genes: HGNC:10922

925. passive diffusion of atorvastatin into enterocytes
   atorvastatin-acid [extracellular space] => atorvastatin-acid [cytoplasm]
   Evidence: PMID 14531725
   Note: NOTES: OATP2B1 is more significant for intestinal uptake of rosuvastatin, fluvastatin and pravastatin. Atorvastatin, cerivastatin and pitavastatin undergo more often passive diffusion. The intestinal permeability of atorvastatin is high at the physiologically relevant intestinal luminal pH of 6-6.5 and predicts complete absoprtion (PMID: 14531725).

926. uptake of atorvastatin by enterocytes
   atorvastatin-acid [cytoplasm] => atorvastatin-acid [extracellular space]
   Genes: HGNC:10962
   Note: NOTES: OATP2B1 expressed at the apical surface of enterocytes mediates uptake of atrovastatin. The transporter is an organic anion antiporter.

927. passive diffusion of atorvastatin into enterocytes
   atorvastatin-acid [cytoplasm] => atorvastatin-acid [extracellular space]
   Evidence: PMID 14531725
   Note: NOTES: OATP2B1 is more significant for intestinal uptake of rosuvastatin, fluvastatin and pravastatin. Atorvastatin, cerivastatin and pitavastatin undergo more often passive diffusion. The intestinal permeability of atorvastatin is high at the physiologically relevant intestinal luminal pH of 6-6.5 and predicts complete absoprtion (PMID: 14531725).

928. release of S-carboxy ibuprofen glucuronide into hepatic vein
   S-carboxy ibuprofen glucuronide [cytoplasm] => S-carboxy ibuprofen glucuronide [extracellular space]
   Note: NOTES: In 3 patients with rheumatoid arthritis receiving ibuprofen 600mg  daily for 5 weeks, 44% of the dose was excreted in urine within 24 hours; 8% was excreted as hydroxy buprofen and 28% as carboxy ibuprofen. In 3 males given an oral dose of ibuprofen 200mg, 25% of the dose was excreted as hydroxy ibuprofen (free and conjugated), 34% as carboxy ibuprofen (free and conjugated) and no unchanged ibuprofen could be detected.

929. release of S-carboxy ibuprofen glucuronide into hepatic vein
   S-carboxy ibuprofen glucuronide [extracellular space] => S-carboxy ibuprofen glucuronide [cytoplasm]
   Note: NOTES: In 3 patients with rheumatoid arthritis receiving ibuprofen 600mg  daily for 5 weeks, 44% of the dose was excreted in urine within 24 hours; 8% was excreted as hydroxy buprofen and 28% as carboxy ibuprofen. In 3 males given an oral dose of ibuprofen 200mg, 25% of the dose was excreted as hydroxy ibuprofen (free and conjugated), 34% as carboxy ibuprofen (free and conjugated) and no unchanged ibuprofen could be detected.

930. CARIBUPGLU Sitr
   S-carboxy ibuprofen glucuronide [cytoplasm] => S-carboxy ibuprofen glucuronide [endoplasmic reticulum]

931. CARIBUPGLU Sitr
   S-carboxy ibuprofen glucuronide [endoplasmic reticulum] => S-carboxy ibuprofen glucuronide [cytoplasm]

932. release of R-carboxy ibuprofen into hepatic vein
   R-carboxy ibuprofen [cytoplasm] => R-carboxy ibuprofen [extracellular space]
   Note: NOTES: In 3 patients with rheumatoid arthritis receiving ibuprofen 600mg  daily for 5 weeks, 44% of the dose was excreted in urine within 24 hours; 8% was excreted as hydroxy buprofen and 28% as carboxy ibuprofen. In 3 males given an oral dose of ibuprofen 200mg, 25% of the dose was excreted as hydroxy ibuprofen (free and conjugated), 34% as carboxy ibuprofen (free and conjugated) and no unchanged ibuprofen could be detected.

933. release of R-carboxy ibuprofen into hepatic vein
   R-carboxy ibuprofen [extracellular space] => R-carboxy ibuprofen [cytoplasm]
   Note: NOTES: In 3 patients with rheumatoid arthritis receiving ibuprofen 600mg  daily for 5 weeks, 44% of the dose was excreted in urine within 24 hours; 8% was excreted as hydroxy buprofen and 28% as carboxy ibuprofen. In 3 males given an oral dose of ibuprofen 200mg, 25% of the dose was excreted as hydroxy ibuprofen (free and conjugated), 34% as carboxy ibuprofen (free and conjugated) and no unchanged ibuprofen could be detected.

934. glucuronidation of S-carboxy ibuprofen, EC 2.4.1.17
   UDP-alpha-D-glucuronate(3-) + S-carboxy ibuprofen => S-carboxy ibuprofen glucuronide  (endoplasmic reticulum)
   Genes: HGNC:12535 or HGNC:12541 or HGNC:12554
   Note: NOTES: The results demonstrate that the stereoselectivity in glucuronidation. S-(+)-Ibuprofen was preferentially conjugated. Following oral administration of ibuprofen, approximately 80% of the dose is recovered in urine as the hydroxy and carboxy metabolites, respectively, as a mixture of conjugated and unconjugated forms.

935. release of S-carboxy ibuprofen into hepatic vein
   S-carboxy ibuprofen [cytoplasm] => S-carboxy ibuprofen [extracellular space]
   Note: NOTES: In 3 patients with rheumatoid arthritis receiving ibuprofen 600mg  daily for 5 weeks, 44% of the dose was excreted in urine within 24 hours; 8% was excreted as hydroxy buprofen and 28% as carboxy ibuprofen. In 3 males given an oral dose of ibuprofen 200mg, 25% of the dose was excreted as hydroxy ibuprofen (free and conjugated), 34% as carboxy ibuprofen (free and conjugated) and no unchanged ibuprofen could be detected.

936. release of S-carboxy ibuprofen into hepatic vein
   S-carboxy ibuprofen [extracellular space] => S-carboxy ibuprofen [cytoplasm]
   Note: NOTES: In 3 patients with rheumatoid arthritis receiving ibuprofen 600mg  daily for 5 weeks, 44% of the dose was excreted in urine within 24 hours; 8% was excreted as hydroxy buprofen and 28% as carboxy ibuprofen. In 3 males given an oral dose of ibuprofen 200mg, 25% of the dose was excreted as hydroxy ibuprofen (free and conjugated), 34% as carboxy ibuprofen (free and conjugated) and no unchanged ibuprofen could be detected.

937. CARIBUP Sitr
   S-carboxy ibuprofen [cytoplasm] => S-carboxy ibuprofen [endoplasmic reticulum]

938. CARIBUP Sitr
   S-carboxy ibuprofen [endoplasmic reticulum] => S-carboxy ibuprofen [cytoplasm]

939. excretion of carboxy-gliclazide into bile
   carboxy-gliclazide [cytoplasm] => carboxy-gliclazide [extracellular space]
   Note: NOTES: Gliclazide is extensively metabolized by the liver; its metabolites are excreted in both urine (60-70%) and feces (10-20%). Gliclazide undergoes extensive hepatic metabolic biotransformation to give seven inactive metabolites. These metabolites are excreted in urine and feces.

940. excretion of carboxy-gliclazide into hepatic vein
   carboxy-gliclazide [extracellular space] => carboxy-gliclazide [cytoplasm]

941. excretion of carboxy-gliclazide into hepatic vein
   carboxy-gliclazide [cytoplasm] => carboxy-gliclazide [extracellular space]

942. CRGLZitr
   carboxy-gliclazide [cytoplasm] => carboxy-gliclazide [endoplasmic reticulum]

943. CRGLZitr
   carboxy-gliclazide [endoplasmic reticulum] => carboxy-gliclazide [cytoplasm]

944. oxidation of methyl-hydroxy-gliclazide to carboxy-gliclazide in hepatocytes
   Methyl-hydroxy-gliclazide => carboxy-gliclazide  (endoplasmic reticulum)

945. cerivastatin uptake by hepatocytes by active transport
   cerivastatin [extracellular space] => cerivastatin [cytoplasm]
   Note: NOTES: The observed high liver enrichment of cerivastatin can be explained by an active transport mechanism for hepatic uptake.

946. efflux of cerivastatin by P-gp or BCRP from the enterocytes into lumen, EC 3.6.3.44
   cerivastatin [cytoplasm] => cerivastatin [extracellular space]
   Genes: HGNC:40 or HGNC:74

947. cerivastatin uptake by enterocytes
   cerivastatin [extracellular space] => cerivastatin [cytoplasm]
   Note: NOTES: transporter not identified, based on physiological evidence

948. CRVSitr
   cerivastatin [cytoplasm] => cerivastatin [endoplasmic reticulum]

949. hydroxylation of cerivastatin to M23 in hepatocytes, EC 1.14.14.1
   cerivastatin => cerivastatin-M23  (endoplasmic reticulum)
   Genes: HGNC:2622
   Note: NOTES: The formation of M-23 was predominantly mediated by CYP2C8, whereas both CYP2C8 and CYP3A4 catalyzed the formation of M-1. The HMG-CoA reductase inhibitory activity of the metabolites M-1, M-23 and M-24 is similar to that of the parent drug, and contributes 20 to 25%of totalHMG-CoAreductase inhibitory activity in plasma.

950. glucuronidation of cerivastatin-M23, EC 2.4.1.17
   UDP-alpha-D-glucuronate(3-) + cerivastatin-M23 => cerivastatin-M23-glucuronide  (endoplasmic reticulum)
   Genes: HGNC:12530 or HGNC:12535

951. beta-glucuronidase of cerivastatin-M23-glucuronide to M23 form, EC 3.2.1.31
   cerivastatin-M23-glucuronide => D-glucuronate + cerivastatin-M23  (endoplasmic reticulum)
   Genes: HGNC:4696
   Note: NOTES: glucuronidation is a mjor pathway for inter-conversion of free acid form and lactone forms, and subsequent elimination of the drug.

952. CRVSitr
   cerivastatin [endoplasmic reticulum] => cerivastatin [cytoplasm]

953. cerivastatin uptake by enterocytes
   cerivastatin [cytoplasm] => cerivastatin [extracellular space]
   Note: NOTES: transporter not identified, based on physiological evidence

954. cerivastatin uptake by hepatocytes
   cerivastatin [extracellular space] => cerivastatin [cytoplasm]
   Genes: HGNC:10959
   Note: NOTES: OATP1B1, an organic anion antiporter, responsible for cerivastatin uptake by the hepatocytes.

955. cerivastatin uptake by hepatocytes
   cerivastatin [cytoplasm] => cerivastatin [extracellular space]
   Genes: HGNC:10959
   Note: NOTES: OATP1B1, an organic anion antiporter, responsible for cerivastatin uptake by the hepatocytes.

956. uptake of cyclosporine by the enterocytes
   cyclosporine [extracellular space] => cyclosporine [cytoplasm]
   Note: NOTES: Since cyclosporin is relatively lipophilic passive diffusion through biological membranes including the colonic enterocyte wall and the blood-brain barrier would be expected. However, penetration of cyclosporin through the blood-brain barrier is negligible.

957. efflux of cyclosporine by P-gp from the enterocytes into lumen, EC 3.6.3.44
   cyclosporine [cytoplasm] => cyclosporine [extracellular space]
   Genes: HGNC:40
   Note: NOTES: cyclosporine is a P-gp substrate.

958. CSAitr
   cyclosporine [cytoplasm] => cyclosporine [endoplasmic reticulum]

959. CSAitr
   cyclosporine [endoplasmic reticulum] => cyclosporine [cytoplasm]

960. uptake of cyclosporine by the enterocytes
   cyclosporine [cytoplasm] => cyclosporine [extracellular space]
   Note: NOTES: Since cyclosporin is relatively lipophilic passive diffusion through biological membranes including the colonic enterocyte wall and the blood-brain barrier would be expected. However, penetration of cyclosporin through the blood-brain barrier is negligible.

961. formation of deoxy-fluvastatin-dinor, EC 1.1.1.35, 1.3.3.6, 2.3.1.16, 4.2.1.17
   fluvastatin => acetyl-CoA(4-) + deoxy-fluvastatin-dinor  (peroxisome)
   Genes: HGNC:119 and HGNC:3247 and HGNC:5213 and HGNC:82
   Note: NOTES: probabaly beta-oxidation (as reaction involves loss of carbon atoms). The pathways of metabolism of FV In humans were : 1) hydroxylation at the 5- and 6-positions of the Indole ring, 2) loss of the 1-isopropyl group, 3) i-oxldatIon, 4) lactone formation, 5) formation of the threo-isomer, and 6) conjugatIon with eithr glucuronic acid or sulfate. Fluvastatin is almost completely metabolized in the liver by hydroxylation, N-dealkylation, and beta-oxidation (Dain et al., 1993) before fecal excretion (> 90%) (Tse et al., 1992). One oxygen added to product side for element balance.

962. DEOXFVSitx
   deoxy-fluvastatin-dinor [peroxisome] => deoxy-fluvastatin-dinor [cytoplasm]

963. exit of deoxy-fluvastatin-dinor into hepatic vein for excretion in urine
   deoxy-fluvastatin-dinor [cytoplasm] => deoxy-fluvastatin-dinor [extracellular space]
   Note: NOTES: Minor amounts of the conjugates of 5- and 6-hydroxy-fluvastatin as well as the 4,5_x001A_pentanoic acid derivative, the threo-isomer and the trans-lactone of fluvastatin were detected in plasma.

964. exit of deoxy-fluvastatin-dinor into hepatic vein for excretion in urine
   deoxy-fluvastatin-dinor [extracellular space] => deoxy-fluvastatin-dinor [cytoplasm]
   Note: NOTES: Minor amounts of the conjugates of 5- and 6-hydroxy-fluvastatin as well as the 4,5_x001A_pentanoic acid derivative, the threo-isomer and the trans-lactone of fluvastatin were detected in plasma.

965. DEOXFVSitx
   deoxy-fluvastatin-dinor [cytoplasm] => deoxy-fluvastatin-dinor [peroxisome]

966. excretion of dehydro-gliclazide into bile
   dehydro-gliclazide [cytoplasm] => dehydro-gliclazide [extracellular space]
   Note: NOTES: Gliclazide is extensively metabolized by the liver; its metabolites are excreted in both urine (60-70%) and feces (10-20%). Gliclazide undergoes extensive hepatic metabolic biotransformation to give seven inactive metabolites. These metabolites are excreted in urine and feces.

967. excretion of dehydro-gliclazide into hepatic vein
   dehydro-gliclazide [extracellular space] => dehydro-gliclazide [cytoplasm]

968. excretion of dehydro-gliclazide into hepatic vein
   dehydro-gliclazide [cytoplasm] => dehydro-gliclazide [extracellular space]

969. dehydrogenation of gliclazide to dehydro-gliclazide in hepatocytes
   Gliclazide => dehydro-gliclazide  (cytoplasm)

970. efflux of desacyl dehydro-pravastatin into bile
   desacyl dehydro-pravastatin [cytoplasm] => desacyl dehydro-pravastatin [extracellular space]
   Genes: HGNC:42 or HGNC:53 or HGNC:74

971. exit of desacyl dehydro-pravastatin into hepatic vein
   desacyl dehydro-pravastatin [extracellular space] => desacyl dehydro-pravastatin [cytoplasm]
   Note: NOTES: 12 different pravastatin metabolites has been detected in urine in case of humans, after oral administration of pravastatin. However, for this statin, both urine and biliary excretion exists. Additionally, pravastatin undergoes extensive enterohepatic circulation, when exit is through biliary route.

972. exit of desacyl dehydro-pravastatin into hepatic vein
   desacyl dehydro-pravastatin [cytoplasm] => desacyl dehydro-pravastatin [extracellular space]
   Note: NOTES: 12 different pravastatin metabolites has been detected in urine in case of humans, after oral administration of pravastatin. However, for this statin, both urine and biliary excretion exists. Additionally, pravastatin undergoes extensive enterohepatic circulation, when exit is through biliary route.

973. DSPVSitr
   desacyl dehydro-pravastatin [cytoplasm] => desacyl dehydro-pravastatin [endoplasmic reticulum]

974. DSPVSitr
   desacyl dehydro-pravastatin [endoplasmic reticulum] => desacyl dehydro-pravastatin [cytoplasm]

975. glucuronidation of fluvastatin
   UDP-alpha-D-glucuronate(3-) + fluvastatin => fluvstatin-glucuronide  (endoplasmic reticulum)

976. spontaneous conversion of glucuronide to trans-lactone-fluvastatin in hepatocytes
   fluvstatin-glucuronide => D-glucuronate + trans-lactone-fluvastatin  (endoplasmic reticulum)

977. hydrolysis of lactone to fluvastatin in hepatocytes
   trans-lactone-fluvastatin => fluvastatin  (endoplasmic reticulum)

978. FVSitr
   fluvastatin [endoplasmic reticulum] => fluvastatin [cytoplasm]

979. efflux of fluvastatin into bile for excretion into faeces
   fluvastatin [cytoplasm] => fluvastatin [extracellular space]
   Evidence: PMID 16046661, 16026004
   Note: NOTES: ABCC2 does not transport fluvastatin in hepatocytes (PMID: 16046661). Caco2 cells carry out the efflux of fluvastatin at the apical surface by ABCC2 (PMID: 16026004). Precise hepatocyte biliary efflux transporter not ellucidated, but involves active mechanisms as shwon in rats. 2% of oral dose recovered unchanged in faeces.

980. uptake of fluvastatin by enterocytes
   fluvastatin [extracellular space] => fluvastatin [cytoplasm]
   Genes: HGNC:10962
   Note: NOTES: OATP2B1 located at the apical surface of enterocytes of teh small intestine, aids in uptake of fluvastatin

981. efflux of fluvastatin from enterocytes into portal blood
   fluvastatin [cytoplasm] => fluvastatin [extracellular space]
   Note: NOTES: Dissolution of fluvastatin along the gastrointestinal tract is rapid because of its high water solubility and intestinal permeability. Fluvastatin efflux transporter are not identified. This reaction has been added based on physiological evidence.

982. efflux of fluvastatin from enterocytes into portal blood
   fluvastatin [extracellular space] => fluvastatin [cytoplasm]
   Note: NOTES: Dissolution of fluvastatin along the gastrointestinal tract is rapid because of its high water solubility and intestinal permeability. Fluvastatin efflux transporter are not identified. This reaction has been added based on physiological evidence.

983. threo isomer formation of fluvastatin
   fluvastatin => threo-isomer of fluvastain  (cytoplasm)
   Note: NOTES: enzyme not known. Detected in plasma, in very minor proportions, at later time periods.

984. exit of threo-isomer of fluvastain into hepatic vein for excretion in urine
   threo-isomer of fluvastain [cytoplasm] => threo-isomer of fluvastain [extracellular space]
   Note: NOTES: Minor amounts of the conjugates of 5- and 6-hydroxy-fluvastatin as well as the 4,5_x001A_pentanoic acid derivative, the threo-isomer and the trans-lactone of fluvastatin were detected in plasma.

985. exit of threo-isomer of fluvastain into hepatic vein for excretion in urine
   threo-isomer of fluvastain [extracellular space] => threo-isomer of fluvastain [cytoplasm]
   Note: NOTES: Minor amounts of the conjugates of 5- and 6-hydroxy-fluvastatin as well as the 4,5_x001A_pentanoic acid derivative, the threo-isomer and the trans-lactone of fluvastatin were detected in plasma.

986. FVSitx
   fluvastatin [cytoplasm] => fluvastatin [peroxisome]

987. FVSitx
   fluvastatin [peroxisome] => fluvastatin [cytoplasm]

988. FVSCOAhc
   fluvastatin => fluvastatin-CoA form  (cytoplasm)

989. FVSCOAitx
   fluvastatin-CoA form [cytoplasm] => fluvastatin-CoA form [peroxisome]

990. FVSCOAitx
   fluvastatin-CoA form [peroxisome] => fluvastatin-CoA form [cytoplasm]

991. FVSitr
   fluvastatin [cytoplasm] => fluvastatin [endoplasmic reticulum]

992. uptake of fluvastatin by enterocytes
   fluvastatin [cytoplasm] => fluvastatin [extracellular space]
   Genes: HGNC:10962
   Note: NOTES: OATP2B1 located at the apical surface of enterocytes of teh small intestine, aids in uptake of fluvastatin

993. TLACFVSitr
   trans-lactone-fluvastatin [endoplasmic reticulum] => trans-lactone-fluvastatin [cytoplasm]

994. exit of trans-lactone-fluvastatin into hepatic vein for excretion in urine
   trans-lactone-fluvastatin [cytoplasm] => trans-lactone-fluvastatin [extracellular space]
   Note: NOTES: Minor amounts of the conjugates of 5- and 6-hydroxy-fluvastatin as well as the 4,5_x001A_pentanoic acid derivative, the threo-isomer and the trans-lactone of fluvastatin were detected in plasma.

995. exit of trans-lactone-fluvastatin into hepatic vein for excretion in urine
   trans-lactone-fluvastatin [extracellular space] => trans-lactone-fluvastatin [cytoplasm]
   Note: NOTES: Minor amounts of the conjugates of 5- and 6-hydroxy-fluvastatin as well as the 4,5_x001A_pentanoic acid derivative, the threo-isomer and the trans-lactone of fluvastatin were detected in plasma.

996. TLACFVSitr
   trans-lactone-fluvastatin [cytoplasm] => trans-lactone-fluvastatin [endoplasmic reticulum]

997. glucuronidation of des-isopropyl-dihydro-fluvastatin-tetranor
   UDP-alpha-D-glucuronate(3-) + des-isopropyl-dihydro-fluvastatin-tetranor => des-isopropyl-dihydro-fluvastatin-tetranor-glucuronide  (endoplasmic reticulum)

998. FVSTETGLUitr
   des-isopropyl-dihydro-fluvastatin-tetranor-glucuronide [endoplasmic reticulum] => des-isopropyl-dihydro-fluvastatin-tetranor-glucuronide [cytoplasm]

999. exit of des-isopropyl-dihydro-fluvastatin-tetranor-glucuronide into hepatic vein for excretion in urine
   des-isopropyl-dihydro-fluvastatin-tetranor-glucuronide [cytoplasm] => des-isopropyl-dihydro-fluvastatin-tetranor-glucuronide [extracellular space]
   Note: NOTES: Minor amounts of the conjugates of 5- and 6-hydroxy-fluvastatin as well as the 4,5_x001A_pentanoic acid derivative, the threo-isomer and the trans-lactone of fluvastatin were detected in plasma.

1000. exit of des-isopropyl-dihydro-fluvastatin-tetranor-glucuronide into hepatic vein for excretion in urine
   des-isopropyl-dihydro-fluvastatin-tetranor-glucuronide [extracellular space] => des-isopropyl-dihydro-fluvastatin-tetranor-glucuronide [cytoplasm]
   Note: NOTES: Minor amounts of the conjugates of 5- and 6-hydroxy-fluvastatin as well as the 4,5_x001A_pentanoic acid derivative, the threo-isomer and the trans-lactone of fluvastatin were detected in plasma.

1001. FVSTETGLUitr
   des-isopropyl-dihydro-fluvastatin-tetranor-glucuronide [cytoplasm] => des-isopropyl-dihydro-fluvastatin-tetranor-glucuronide [endoplasmic reticulum]

1002. exit of des-isopropyl-dihydro-fluvastatin-tetranor into hepatic vein for excretion in urine
   des-isopropyl-dihydro-fluvastatin-tetranor [cytoplasm] => des-isopropyl-dihydro-fluvastatin-tetranor [extracellular space]
   Note: NOTES: Minor amounts of the conjugates of 5- and 6-hydroxy-fluvastatin as well as the 4,5_x001A_pentanoic acid derivative, the threo-isomer and the trans-lactone of fluvastatin were detected in plasma.

1003. exit of des-isopropyl-dihydro-fluvastatin-tetranor into hepatic vein for excretion in urine
   des-isopropyl-dihydro-fluvastatin-tetranor [extracellular space] => des-isopropyl-dihydro-fluvastatin-tetranor [cytoplasm]
   Note: NOTES: Minor amounts of the conjugates of 5- and 6-hydroxy-fluvastatin as well as the 4,5_x001A_pentanoic acid derivative, the threo-isomer and the trans-lactone of fluvastatin were detected in plasma.

1004. FVSTETitr
   des-isopropyl-dihydro-fluvastatin-tetranor [cytoplasm] => des-isopropyl-dihydro-fluvastatin-tetranor [endoplasmic reticulum]

1005. FVSTETitr
   des-isopropyl-dihydro-fluvastatin-tetranor [endoplasmic reticulum] => des-isopropyl-dihydro-fluvastatin-tetranor [cytoplasm]

1006. excretion of gliclazide into bile
   Gliclazide [cytoplasm] => Gliclazide [extracellular space]
   Note: NOTES: Gliclazide is extensively metabolized by the liver; its metabolites are excreted in both urine (60-70%) and feces (10-20%). Gliclazide undergoes extensive hepatic metabolic biotransformation to give seven inactive metabolites. These metabolites are excreted in urine and feces.

1007. uptake of gliclazide into enterocytes
   Gliclazide [extracellular space] => Gliclazide [cytoplasm]
   Note: NOTES: Gliclazide is also anionic and is more than 97% ionized at pH 7.4. However, low aqueous solubility and partition coefficient (log P) of 1.35 for Gliclazide indicates that  the drug also possess sufficient lipophilicity. In case of beta cells in pancreas, gliclazide (1) binds the sulphonylurea receptor through a lipid matrix and (2) inhibits the K+ ATP channel which (3) depolarises the cell and (4) stimulates intracellular Cell transport which is (5) translocated within the cell before (6) stimulating insulin microtubules (7). Gliclazide may also have a direct effect on Ca2+ transport di

1008. GLZitr
   Gliclazide [cytoplasm] => Gliclazide [endoplasmic reticulum]

1009. oxidation of gliclazide to methyl-hydroxy-gliclazide in hepatocytes, EC 1.14.13.-, 1.14.14.1
   Gliclazide => Methyl-hydroxy-gliclazide  (endoplasmic reticulum)
   Genes: HGNC:2620 or HGNC:2621 or HGNC:2623
   Note: NOTES: Gliclazide is extensively metabolized in the liver (Davis et al., 2000) to at least eight identified metabolites (Oida et al., 1985; Campbell et al., 1991; Taylor et al., 1996). Tolylmethyl hydroxylation (to form methyl-hydroxy-gliclazide) followed by oxidation to the corresponding carboxylic acid (to form carboxygliclazide) is the major metabolic pathway of gliclazide. Gliclazide is extensively metabolised to at least 8 identified metabolites by three major metabolic routes: (a) oxidation of the tolyl group to carboxylic acid; (b) hydroxylation of the azabicyclo-octyl moiety; and (c) g

1010. MHGLZitr
   Methyl-hydroxy-gliclazide [endoplasmic reticulum] => Methyl-hydroxy-gliclazide [cytoplasm]

1011. excretion of Methyl-hydroxy-gliclazide into bile
   Methyl-hydroxy-gliclazide [cytoplasm] => Methyl-hydroxy-gliclazide [extracellular space]
   Note: NOTES: Gliclazide is extensively metabolized by the liver; its metabolites are excreted in both urine (60-70%) and feces (10-20%). Gliclazide undergoes extensive hepatic metabolic biotransformation to give seven inactive metabolites. These metabolites are excreted in urine and feces.

1012. excretion of Methyl-hydroxy-gliclazide into hepatic vein
   Methyl-hydroxy-gliclazide [extracellular space] => Methyl-hydroxy-gliclazide [cytoplasm]

1013. excretion of Methyl-hydroxy-gliclazide into hepatic vein
   Methyl-hydroxy-gliclazide [cytoplasm] => Methyl-hydroxy-gliclazide [extracellular space]

1014. MHGLZitr
   Methyl-hydroxy-gliclazide [cytoplasm] => Methyl-hydroxy-gliclazide [endoplasmic reticulum]

1015. GLZitr
   Gliclazide [endoplasmic reticulum] => Gliclazide [cytoplasm]

1016. uptake of gliclazide into enterocytes
   Gliclazide [cytoplasm] => Gliclazide [extracellular space]
   Note: NOTES: Gliclazide is also anionic and is more than 97% ionized at pH 7.4. However, low aqueous solubility and partition coefficient (log P) of 1.35 for Gliclazide indicates that  the drug also possess sufficient lipophilicity. In case of beta cells in pancreas, gliclazide (1) binds the sulphonylurea receptor through a lipid matrix and (2) inhibits the K+ ATP channel which (3) depolarises the cell and (4) stimulates intracellular Cell transport which is (5) translocated within the cell before (6) stimulating insulin microtubules (7). Gliclazide may also have a direct effect on Ca2+ transport di

1017. glucuronidation of thiomethyl-acetaminophen conjugate in hepatocytes
   UDP-alpha-D-glucuronate(3-) + thiomethyl-conjugate-acetaminophen => glucuronide-thiomethyl-acetaminophen conjugate  (endoplasmic reticulum)

1018. GTACMPitr
   glucuronide-thiomethyl-acetaminophen conjugate [endoplasmic reticulum] => glucuronide-thiomethyl-acetaminophen conjugate [cytoplasm]

1019. efflux of glucuronide-thiomethyl-acetaminophen conjugate into hepatic vein
   glucuronide-thiomethyl-acetaminophen conjugate [cytoplasm] => glucuronide-thiomethyl-acetaminophen conjugate [extracellular space]
   Note: NOTES: The urinary metabolites after a therapeutic dose of paracetamol were identified as free paracetamol, paracetamol sulphate, 3-hydroxy-paracetamol-3-sulphate, 3-methoxy-paracetamol sulphate, paracetamol glucuronide, 3-methoxy-paracetamol glucuronide, paracetamol 3-cysteine conjugate and paracetamol 3-mercapturate.

1020. GTACMPitr
   glucuronide-thiomethyl-acetaminophen conjugate [cytoplasm] => glucuronide-thiomethyl-acetaminophen conjugate [endoplasmic reticulum]

1021. uptake of ibuprofen acyl glucuronide into hepatocytes
   ibuprofen acyl glucuronide [extracellular space] => ibuprofen acyl glucuronide [cytoplasm]
   Note: NOTES: no evidence foudn for this transport reaction.

1022. release of iboprofen acyl glucuronides into the portal blood
   ibuprofen acyl glucuronide [cytoplasm] => ibuprofen acyl glucuronide [extracellular space]
   Note: NOTES: glucuronides usually exit via ABC transporters located at the basolateral surface of enterocytes. MRP3 has been shown to transport glucuronides for paracetamol. However, for ibuprofen the enzyme is not known.

1023. uptake of ibuprofen acyl glucuronide into hepatocytes
   ibuprofen acyl glucuronide [cytoplasm] => ibuprofen acyl glucuronide [extracellular space]
   Note: NOTES: no evidence foudn for this transport reaction.

1024. IBUPGLUCitr
   ibuprofen acyl glucuronide [cytoplasm] => ibuprofen acyl glucuronide [endoplasmic reticulum]

1025. IBUPGLUCitr
   ibuprofen acyl glucuronide [endoplasmic reticulum] => ibuprofen acyl glucuronide [cytoplasm]

1026. uptake of Losartan-E3174 into hepatocytes via diffusion
   Losartan-E3174/ losartan-M6 [extracellular space] => Losartan-E3174/ losartan-M6 [cytoplasm]
   Note: NOTES: diffusion reaction assumed due to lack of specific transport protein

1027. uptake of Losartan-E3174 into hepatocytes via diffusion
   Losartan-E3174/ losartan-M6 [cytoplasm] => Losartan-E3174/ losartan-M6 [extracellular space]
   Note: NOTES: diffusion reaction assumed due to lack of specific transport protein

1028. uptake of Losartan-E3174 into hepatocytes
   Losartan-E3174/ losartan-M6 [extracellular space] => Losartan-E3174/ losartan-M6 [cytoplasm]
   Note: NOTES: Losartan, an antagonist of the angiotensin II receptor (AT1-RA), and its metabolite (EXP-3174) cis inhibited urate uptake and the IC50 of losartan tended to be the same as that of probenecid consistent with the uricosuric property of losartan. URAT1 (GeneID:116085) is expresed in the renal cells and losartan and its active metabolite losartan-1374 was found to be its substrate, mediating antiport with organic anions (preferable chloride, can be substituted with bromide and iodide).

1029. uptake of Losartan-E3174 into hepatocytes
   Losartan-E3174/ losartan-M6 [cytoplasm] => Losartan-E3174/ losartan-M6 [extracellular space]
   Note: NOTES: Losartan, an antagonist of the angiotensin II receptor (AT1-RA), and its metabolite (EXP-3174) cis inhibited urate uptake and the IC50 of losartan tended to be the same as that of probenecid consistent with the uricosuric property of losartan. URAT1 (GeneID:116085) is expresed in the renal cells and losartan and its active metabolite losartan-1374 was found to be its substrate, mediating antiport with organic anions (preferable chloride, can be substituted with bromide and iodide).

1030. LST4EXPitr
   Losartan-E3174/ losartan-M6 [cytoplasm] => Losartan-E3174/ losartan-M6 [endoplasmic reticulum]

1031. glucuronidation of losartan-M6 to losartan-M4 in hepatocytes
   UDP-alpha-D-glucuronate(3-) + Losartan-E3174/ losartan-M6 => Losartan-M4 (glucuronide derivative)  (endoplasmic reticulum)

1032. LSTNM4itr
   Losartan-M4 (glucuronide derivative) [endoplasmic reticulum] => Losartan-M4 (glucuronide derivative) [cytoplasm]

1033. efflux of Losartan-M4 (glucuronide derivative) into hepatic vein
   Losartan-M4 (glucuronide derivative) [cytoplasm] => Losartan-M4 (glucuronide derivative) [extracellular space]
   Note: NOTES: Other metabolites were detected in human liver microsomes, so possibly excretion pattern follows EXP-3174 (assumed).

1034. efflux of Losartan-M4 (glucuronide derivative) into hepatic vein
   Losartan-M4 (glucuronide derivative) [extracellular space] => Losartan-M4 (glucuronide derivative) [cytoplasm]
   Note: NOTES: Other metabolites were detected in human liver microsomes, so possibly excretion pattern follows EXP-3174 (assumed).

1035. LSTNM4itr
   Losartan-M4 (glucuronide derivative) [cytoplasm] => Losartan-M4 (glucuronide derivative) [endoplasmic reticulum]

1036. LST4EXPitr
   Losartan-E3174/ losartan-M6 [endoplasmic reticulum] => Losartan-E3174/ losartan-M6 [cytoplasm]

1037. oxidation of losartan to active metabolite EXP3174 (M6) in hepatocytes, EC 1.14.13.-
   Losartan => Losartan-E3174/ losartan-M6  (endoplasmic reticulum)
   Genes: HGNC:2623 or HGNC:2637

1038. formation of losartan-N1-glucuronide in hepatocytes, EC 2.4.1.17
   UDP-alpha-D-glucuronate(3-) + Losartan => Losartan-N1-glucuronide  (endoplasmic reticulum)
   Genes: HGNC:12531
   Note: NOTES: UGT1A10 formed N1-glucuronide in a significant proportion in human liver.

1039. LSTN1GLUCitr
   Losartan-N1-glucuronide [endoplasmic reticulum] => Losartan-N1-glucuronide [cytoplasm]

1040. efflux of Losartan-N1-glucuronide into hepatic vein
   Losartan-N1-glucuronide [cytoplasm] => Losartan-N1-glucuronide [extracellular space]
   Note: NOTES: Other metabolites were detected in human liver microsomes, so possibly excretion pattern follows EXP-3174 (assumed).

1041. efflux of Losartan-N1-glucuronide into hepatic vein
   Losartan-N1-glucuronide [extracellular space] => Losartan-N1-glucuronide [cytoplasm]
   Note: NOTES: Other metabolites were detected in human liver microsomes, so possibly excretion pattern follows EXP-3174 (assumed).

1042. LSTN1GLUCitr
   Losartan-N1-glucuronide [cytoplasm] => Losartan-N1-glucuronide [endoplasmic reticulum]

1043. efflux of losartan by P-gp from the enterocytes into lumen, EC 3.6.3.44
   Losartan [cytoplasm] => Losartan [extracellular space]
   Genes: HGNC:40
   Note: NOTES: losartan is a P-gp substrate.

1044. uptake of losartan via antiport into enterocytes
   Losartan [extracellular space] => Losartan [cytoplasm]
   Note: NOTES: Losartan, an antagonist of the angiotensin II receptor (AT1-RA), and its metabolite (EXP-3174) cis inhibited urate uptake and the IC50 of losartan tended to be the same as that of probenecid consistent with the uricosuric property of losartan. URAT1 (GeneID:116085) is expresed in the renal cells and losartan and its active metabolite losartan-1374 was found to be its substrate, mediating antiport with organic anions (preferable chloride, can be substituted with bromide and iodide).

1045. LSTNitr
   Losartan [cytoplasm] => Losartan [endoplasmic reticulum]

1046. oxidation of losartan to Losartan-M1 in hepatocytes, EC 1.14.13.-
   Losartan => Losartan-M1  (endoplasmic reticulum)
   Genes: HGNC:2623 or HGNC:2637

1047. LSTNM1itr
   Losartan-M1 [endoplasmic reticulum] => Losartan-M1 [cytoplasm]

1048. efflux of Losartan-M1 into hepatic vein
   Losartan-M1 [cytoplasm] => Losartan-M1 [extracellular space]
   Note: NOTES: Other metabolites were detected in human liver microsomes, so possibly excretion pattern follows EXP-3174 (assumed).

1049. efflux of Losartan-M1 into hepatic vein
   Losartan-M1 [extracellular space] => Losartan-M1 [cytoplasm]
   Note: NOTES: Other metabolites were detected in human liver microsomes, so possibly excretion pattern follows EXP-3174 (assumed).

1050. LSTNM1itr
   Losartan-M1 [cytoplasm] => Losartan-M1 [endoplasmic reticulum]

1051. oxidation of losartan to Losartan-M2 in hepatocytes, EC 1.14.13.-
   Losartan => Losartan-M2  (endoplasmic reticulum)
   Genes: HGNC:2623 or HGNC:2637

1052. LSTNM2itr
   Losartan-M2 [endoplasmic reticulum] => Losartan-M2 [cytoplasm]

1053. efflux of Losartan-M2 into hepatic vein
   Losartan-M2 [cytoplasm] => Losartan-M2 [extracellular space]
   Note: NOTES: Other metabolites were detected in human liver microsomes, so possibly excretion pattern follows EXP-3174 (assumed).

1054. efflux of Losartan-M2 into hepatic vein
   Losartan-M2 [extracellular space] => Losartan-M2 [cytoplasm]
   Note: NOTES: Other metabolites were detected in human liver microsomes, so possibly excretion pattern follows EXP-3174 (assumed).

1055. LSTNM2itr
   Losartan-M2 [cytoplasm] => Losartan-M2 [endoplasmic reticulum]

1056. oxidation of losartan to Losartan-M5 in hepatocytes, EC 1.14.13.-
   Losartan => Losartan-M5  (endoplasmic reticulum)
   Genes: HGNC:2623 or HGNC:2637

1057. LSTNM5itr
   Losartan-M5 [endoplasmic reticulum] => Losartan-M5 [cytoplasm]

1058. efflux of Losartan-M5 into hepatic vein
   Losartan-M5 [cytoplasm] => Losartan-M5 [extracellular space]
   Note: NOTES: Other metabolites were detected in human liver microsomes, so possibly excretion pattern follows EXP-3174 (assumed).

1059. efflux of Losartan-M5 into hepatic vein
   Losartan-M5 [extracellular space] => Losartan-M5 [cytoplasm]
   Note: NOTES: Other metabolites were detected in human liver microsomes, so possibly excretion pattern follows EXP-3174 (assumed).

1060. LSTNM5itr
   Losartan-M5 [cytoplasm] => Losartan-M5 [endoplasmic reticulum]

1061. glucuronidation of losartan to losartan-M7/Losartan-N2-glucuronide in hepatocytes, EC 2.4.1.17
   UDP-alpha-D-glucuronate(3-) + Losartan => Losartan-N2-glucuronide / Losartan-M7  (endoplasmic reticulum)
   Genes: HGNC:12530 or HGNC:12531 or HGNC:12535 or HGNC:12536 or HGNC:12539 or HGNC:12540 or HGNC:12541 or HGNC:12547 or HGNC:12554

1062. LSTNM7itr
   Losartan-N2-glucuronide / Losartan-M7 [endoplasmic reticulum] => Losartan-N2-glucuronide / Losartan-M7 [cytoplasm]

1063. uptake of Losartan-N2-glucuronide / Losartan-M7 into hepatocytes via diffusion
   Losartan-N2-glucuronide / Losartan-M7 [cytoplasm] => Losartan-N2-glucuronide / Losartan-M7 [extracellular space]
   Note: NOTES: diffusion reaction assumed due to lack of specific transport protein

1064. uptake of Losartan-N2-glucuronide / Losartan-M7 into hepatocytes via diffusion
   Losartan-N2-glucuronide / Losartan-M7 [extracellular space] => Losartan-N2-glucuronide / Losartan-M7 [cytoplasm]
   Note: NOTES: diffusion reaction assumed due to lack of specific transport protein

1065. uptake of Losartan-N2-glucuronide / Losartan-M7 into hepatocytes
   Losartan-N2-glucuronide / Losartan-M7 [cytoplasm] => Losartan-N2-glucuronide / Losartan-M7 [extracellular space]
   Note: NOTES: Losartan, an antagonist of the angiotensin II receptor (AT1-RA), and its metabolite (EXP-3174) cis inhibited urate uptake and the IC50 of losartan tended to be the same as that of probenecid consistent with the uricosuric property of losartan. URAT1 (GeneID:116085) is expresed in the renal cells and losartan and its active metabolite losartan-1374 was found to be its substrate, mediating antiport with organic anions (preferable chloride, can be substituted with bromide and iodide).